Toluene degradation - Rhodococcus pyridinivorans TG9
KEGG pathway rby00623
Organism: Rhodococcus pyridinivorans TG9 (Prokaryotes > Bacteria > Actinomycetota > Rhodococcus)
Projected from a reference pathway through KEGG orthologs, so not all of it need apply to this organism.
Class: Metabolism > Xenobiotics biodegradation and metabolism

Reactions:
* Benzaldehyde => Benzoate. Benzaldehyde + NAD+ + H2O <=> Benzoate + NADH + H+ (R01419, EC 1.2.1.28). Catalysed by benzaldehyde dehydrogenase (NAD): CEJ39_08620.
* 3-Hydroxybenzaldehyde => 3-Hydroxybenzoate. 3-Hydroxybenzaldehyde + NAD+ + H2O <=> 3-Hydroxybenzoate + NADH + H+ (R07667, EC 1.2.1.28). Catalysed by benzaldehyde dehydrogenase (NAD): CEJ39_08620.
* 4-Hydroxybenzaldehyde => 4-Hydroxybenzoate. 4-Hydroxybenzaldehyde + NAD+ + H2O <=> 4-Hydroxybenzoate + NADH + H+ (R01293, EC 1.2.1.28). Catalysed by benzaldehyde dehydrogenase (NAD): CEJ39_08620.
* 4-Methylcatechol => 3-Methyl-cis,cis-hexadienedioate. 4-Methylcatechol + Oxygen <=> 3-Methyl-cis,cis-hexadienedioate (R05299, EC 1.13.11.1). Catalysed by catechol 1,2-dioxygenase: catA (CEJ39_00920).
* 3-Methyl-cis,cis-hexadienedioate => 4-Methylmuconolactone. 4-Methylmuconolactone <=> 3-Methyl-cis,cis-hexadienedioate (R05300, EC 5.5.1.1). Catalysed by muconate cycloisomerase: CEJ39_00915.
* 3-Methyl-cis,cis-hexadienedioate <=> 3-Methylmuconolactone (R09229, EC 5.5.1.1). Catalysed by muconate cycloisomerase: CEJ39_00915.
* 3-Chloro-2-methyldienelactone => 3-Chloro-2-methylmaleylacetate. 3-Chloro-2-methyldienelactone + H2O <=> 3-Chloro-2-methylmaleylacetate (R09220, EC 3.1.1.45). Catalysed by carboxymethylenebutenolidase: CEJ39_22740.
* 2-Chloro-5-methyl-cis-dienelactone => 2-Chloro-5-methylmaleylacetate. 2-Chloro-5-methyl-cis-dienelactone + H2O <=> 2-Chloro-5-methylmaleylacetate (R09222, EC 3.1.1.45). Catalysed by carboxymethylenebutenolidase: CEJ39_22740.
* 2-Chloro-5-methylmaleylacetate => 5-Methylmaleylacetate. 2-Chloro-5-methylmaleylacetate + NADH + H+ <=> 5-Methylmaleylacetate + NAD+ + Hydrochloric acid (R09223, EC 1.3.1.32). Catalysed by maleylacetate reductase: CEJ39_07955, CEJ39_21870.
* 5-Methylmaleylacetate => 2-Methyl-3-oxoadipate. 5-Methylmaleylacetate + NADH + H+ <=> 2-Methyl-3-oxoadipate + NAD+ (R09224, EC 1.3.1.32). Catalysed by maleylacetate reductase: CEJ39_07955, CEJ39_21870.
